Pathway: Nucleotide metabolism - Myroides albus
KEGG pathway mals01232
Organism: Myroides albus (Prokaryotes > Bacteria > Bacteroidota > Myroides)
Derived from the reference map by orthology, which does not show that the pathway is active here.
Class: Pathway map

[Deoxyribonucleotide biosynthesis, ADP/GDP/CDP/UDP => dATP/dGTP/dCTP/dUTP (module M00053, complete in this genome)]
1) ADP => dADP. dADP + Thioredoxin disulfide + H2O <=> Thioredoxin + ADP (R02017, EC 1.17.4.1). Catalysed by ribonucleoside-diphosphate reductase alpha chain: NWE55_07410, NWE55_09450; ribonucleoside-diphosphate reductase beta chain: NWE55_07415, NWE55_09445.
2) dADP <=> dATP. ATP + dADP <=> ADP + dATP (R01137, EC 2.7.4.6). Catalysed by nucleoside-diphosphate kinase: NWE55_02905.
3) New starting compound: GDP => dGDP. dGDP + Thioredoxin disulfide + H2O <=> GDP + Thioredoxin (R02019, EC 1.17.4.1). Catalysed by ribonucleoside-diphosphate reductase alpha chain: NWE55_07410, NWE55_09450; ribonucleoside-diphosphate reductase beta chain: NWE55_07415, NWE55_09445.
4) dGDP <=> dGTP. ATP + dGDP <=> ADP + dGTP (R01857, EC 2.7.4.6). Catalysed by nucleoside-diphosphate kinase: NWE55_02905.
5) New starting compound: CDP => dCDP. dCDP + Thioredoxin disulfide + H2O <=> Thioredoxin + CDP (R02024, EC 1.17.4.1). Catalysed by ribonucleoside-diphosphate reductase alpha chain: NWE55_07410, NWE55_09450; ribonucleoside-diphosphate reductase beta chain: NWE55_07415, NWE55_09445.
6) dCDP <=> dCTP. ATP + dCDP <=> ADP + dCTP (R02326, EC 2.7.4.6). Catalysed by nucleoside-diphosphate kinase: NWE55_02905.
7) New starting compound: UDP <=> dUDP. dUDP + Thioredoxin disulfide + H2O <=> Thioredoxin + UDP (R02018, EC 1.17.4.1). Catalysed by ribonucleoside-diphosphate reductase alpha chain: NWE55_07410, NWE55_09450; ribonucleoside-diphosphate reductase beta chain: NWE55_07415, NWE55_09445.
8) dUDP <=> dUTP. ATP + dUDP <=> ADP + dUTP (R02331, EC 2.7.4.6). Catalysed by nucleoside-diphosphate kinase: NWE55_02905.

[Guanine ribonucleotide biosynthesis, IMP => GDP,GTP (module M00050, complete in this genome)]
1) IMP => Xanthosine 5'-phosphate. IMP + NAD+ + H2O <=> Xanthosine 5'-phosphate + NADH + H+ (R01130, EC 1.1.1.205). Catalysed by IMP dehydrogenase: guaB (NWE55_01270).
2) Xanthosine 5'-phosphate => GMP. ATP + Xanthosine 5'-phosphate + Ammonia <=> AMP + Diphosphate + GMP (R01230, EC 6.3.5.2). Catalysed by GMP synthase (glutamine-hydrolysing): guaA (NWE55_16420). Alternatively: ATP + Xanthosine 5'-phosphate + L-Glutamine + H2O <=> AMP + Diphosphate + GMP + L-Glutamate (R01231, EC 6.3.5.2). Catalysed by GMP synthase (glutamine-hydrolysing): guaA.
3) GMP <=> GDP. ATP + GMP <=> ADP + GDP (R00332, EC 2.7.4.8). Catalysed by guanylate kinase: gmk (NWE55_07085).
4) GDP <=> GTP. ATP + GDP <=> ADP + GTP (R00330, EC 2.7.4.6). Catalysed by nucleoside-diphosphate kinase: NWE55_02905.

[Pyrimidine ribonucleotide biosynthesis, UMP => UDP/UTP,CDP/CTP (module M00052, complete in this genome)]
1) UMP <=> UDP. ATP + UMP <=> ADP + UDP (R00158, EC 2.7.4.22). Catalysed by uridylate kinase: pyrH (NWE55_09580).
2) UDP <=> UTP. ATP + UDP <=> ADP + UTP (R00156, EC 2.7.4.6). Catalysed by nucleoside-diphosphate kinase: NWE55_02905.
3) UTP => CTP. ATP + UTP + Ammonia <=> ADP + Orthophosphate + CTP (R00571, EC 6.3.4.2). Catalysed by CTP synthase: NWE55_15295. Alternatively: ATP + UTP + L-Glutamine + H2O <=> ADP + Orthophosphate + CTP + L-Glutamate (R00573, EC 6.3.4.2). Catalysed by CTP synthase: NWE55_15295.
4) CTP <=> CDP. ATP + CDP <=> ADP + CTP (R00570, EC 2.7.4.6). Catalysed by nucleoside-diphosphate kinase: NWE55_02905.

[Adenine ribonucleotide biosynthesis, IMP => ADP,ATP (module M00049, complete in this genome)]
1) IMP => N6-(1,2-Dicarboxyethyl)-AMP. GTP + IMP + L-Aspartate <=> GDP + Orthophosphate + N6-(1,2-Dicarboxyethyl)-AMP (R01135, EC 6.3.4.4). Catalysed by adenylosuccinate synthase: NWE55_12270.
2) N6-(1,2-Dicarboxyethyl)-AMP => AMP. N6-(1,2-Dicarboxyethyl)-AMP <=> Fumarate + AMP (R01083, EC 4.3.2.2). Catalysed by adenylosuccinate lyase: purB (NWE55_10785).
3) AMP <=> ADP. ATP + AMP <=> 2 ADP (R00127, EC 2.7.4.3). Catalysed by adenylate kinase: NWE55_04935.
4) ADP <=> ATP. ATP + NDP <=> ADP + Nucleoside triphosphate (R00331, EC 2.7.4.6). Catalysed by nucleoside-diphosphate kinase: NWE55_02905.

[Pyrimidine deoxyribonucleotide biosynthesis, UDP => dTTP (module M00938, partly present)]
1) UDP <=> dUDP. Reaction R02018 (NWE55_07410, NWE55_09450, NWE55_07415, NWE55_09445), as in step 7 of module M00053.
2) dUDP <=> dUTP. Reaction R02331 (NWE55_02905), as in step 8 of module M00053.
3) dUTP => dUMP. dUTP + H2O <=> dUMP + Diphosphate (R02100, EC 3.6.1.23). Catalysed by dUTP diphosphatase: dut (NWE55_07710).
4) dUMP => dTMP. dUMP + 5,10-Methylenetetrahydrofolate <=> Dihydrofolate + dTMP (R02101, EC 2.1.1.45). Catalysed by thymidylate synthase: NWE55_10235.
5) dTMP => dTDP. Reaction R02094. No gene is listed for this step.
6) dTDP <=> dTTP. ATP + dTDP <=> ADP + dTTP (R02093, EC 2.7.4.6). Catalysed by nucleoside-diphosphate kinase: NWE55_02905.

[Guanine ribonucleotide degradation, GMP => Urate (module M00959, partly present)]
1) GMP => Guanosine. GMP + H2O <=> Guanosine + Orthophosphate (R01227, EC 3.1.3.5). Catalysed by 5'/3'-nucleotidase: surE (NWE55_09005).
2) Guanosine <=> Guanine. Guanosine + Orthophosphate <=> Guanine + alpha-D-Ribose 1-phosphate (R02147, EC 2.4.2.1). Catalysed by purine-nucleoside phosphorylase: NWE55_11865.
3) Guanine => Xanthine. Reaction R01676. No gene is listed for this step.
4) Xanthine => Urate. Reaction R02103 or R02107. No gene is listed for this step.

[Further reactions]
* IMP => Inosine. IMP + H2O <=> Inosine + Orthophosphate (R01126, EC 3.1.3.5). Catalysed by 5'/3'-nucleotidase: surE.
* AMP => Adenosine. AMP + H2O <=> Adenosine + Orthophosphate (R00183, EC 3.1.3.5). Catalysed by 5'/3'-nucleotidase: surE.
* Inosine <=> Hypoxanthine. Inosine + Orthophosphate <=> Hypoxanthine + alpha-D-Ribose 1-phosphate (R01863, EC 2.4.2.1). Catalysed by purine-nucleoside phosphorylase: NWE55_11865.
* Adenine <=> AMP. AMP + Diphosphate <=> Adenine + 5-Phospho-alpha-D-ribose 1-diphosphate (R00190, EC 2.4.2.7). Catalysed by adenine phosphoribosyltransferase: NWE55_07095.
* Hypoxanthine => IMP. IMP + Diphosphate <=> Hypoxanthine + 5-Phospho-alpha-D-ribose 1-diphosphate (R01132, EC 2.4.2.8). Catalysed by hypoxanthine phosphoribosyltransferase: hpt (NWE55_04940).
* dGTP => Deoxyguanosine. dGTP + H2O <=> Deoxyguanosine + Triphosphate (R01856, EC 3.1.5.1). Catalysed by dGTPase: dgt (NWE55_09465).
* dGMP => Deoxyguanosine. dGMP + H2O <=> Deoxyguanosine + Orthophosphate (R01968, EC 3.1.3.5). Catalysed by 5'/3'-nucleotidase: surE.
* Deoxyguanosine <=> Guanine. Deoxyguanosine + Orthophosphate <=> Guanine + 2-Deoxy-D-ribose 1-phosphate (R01969, EC 2.4.2.1). Catalysed by purine-nucleoside phosphorylase: NWE55_11865.
* Guanine => GMP. GMP + Diphosphate <=> Guanine + 5-Phospho-alpha-D-ribose 1-diphosphate (R01229, EC 2.4.2.22, 2.4.2.8). Catalysed by hypoxanthine phosphoribosyltransferase: hpt; xanthine phosphoribosyltransferase: xpt (NWE55_04590).
* dGMP <=> dGDP. ATP + dGMP <=> ADP + dGDP (R02090, EC 2.7.4.8). Catalysed by guanylate kinase: gmk.
* Uracil => UMP. UMP + Diphosphate <=> Uracil + 5-Phospho-alpha-D-ribose 1-diphosphate (R00966, EC 2.4.2.9). Catalysed by uracil phosphoribosyltransferase: upp (NWE55_07110); pyrimidine operon attenuation protein / uracil phosphoribosyltransferase: pyrR (NWE55_00550), NWE55_03215.
* UMP => Uridine. UMP + H2O <=> Uridine + Orthophosphate (R00963, EC 3.1.3.5). Catalysed by 5'/3'-nucleotidase: surE.
* Uridine => UMP. ATP + Uridine <=> ADP + UMP (R00964, EC 2.7.1.48). Catalysed by uridine kinase: udk (NWE55_10670).
* Uridine => UMP. GTP + Uridine <=> GDP + UMP (R00968, EC 2.7.1.48). Catalysed by uridine kinase: udk.
* Uridine <=> Uracil. Uridine + Orthophosphate <=> Uracil + alpha-D-Ribose 1-phosphate (R01876, EC 2.4.2.3). Catalysed by uridine phosphorylase: NWE55_00050, NWE55_16550.
* CMP => Cytidine. CMP + H2O <=> Cytidine + Orthophosphate (R00511, EC 3.1.3.5). Catalysed by 5'/3'-nucleotidase: surE.
* Cytidine => CMP. ATP + Cytidine <=> ADP + CMP (R00513, EC 2.7.1.48). Catalysed by uridine kinase: udk.
* CMP <=> CDP. ATP + CMP <=> ADP + CDP (R00512, EC 2.7.4.25). Catalysed by CMP/dCMP kinase: cmk (NWE55_03045).
* Cytidine => CMP. GTP + Cytidine <=> GDP + CMP (R00517, EC 2.7.1.48). Catalysed by uridine kinase: udk.
* Cytidine => Uridine. Cytidine + H2O <=> Uridine + Ammonia (R01878, EC 3.5.4.5). Catalysed by cytidine deaminase: NWE55_03945.
* dCMP => dUMP. dCMP + H2O <=> dUMP + Ammonia (R01663, EC 3.5.4.12). Catalysed by dCMP deaminase: NWE55_06545.
* dUMP => Deoxyuridine. dUMP + H2O <=> Deoxyuridine + Orthophosphate (R02102, EC 3.1.3.5). Catalysed by 5'/3'-nucleotidase: surE.
* Deoxyuridine => dUMP. ATP + Deoxyuridine <=> ADP + dUMP (R02099, EC 2.7.1.21). Catalysed by thymidine kinase: NWE55_06255.
* dCMP => Deoxycytidine. dCMP + H2O <=> Deoxycytidine + Orthophosphate (R01664, EC 3.1.3.5). Catalysed by 5'/3'-nucleotidase: surE.
* Deoxycytidine => dCMP. ATP + Deoxycytidine <=> ADP + dCMP (R01666, EC 2.7.1.74). Catalysed by deoxyadenosine/deoxycytidine kinase: NWE55_10255.
* dCMP <=> dCDP. ATP + dCMP <=> ADP + dCDP (R01665, EC 2.7.4.25). Catalysed by CMP/dCMP kinase: cmk.
* Deoxycytidine => Deoxyuridine. Deoxycytidine + H2O <=> Deoxyuridine + Ammonia (R02485, EC 3.5.4.5). Catalysed by cytidine deaminase: NWE55_03945.
* dTMP => Thymidine. dTMP + H2O <=> Thymidine + Orthophosphate (R01569, EC 3.1.3.5). Catalysed by 5'/3'-nucleotidase: surE.
* Thymidine => dTMP. ATP + Thymidine <=> ADP + dTMP (R01567, EC 2.7.1.21). Catalysed by thymidine kinase: NWE55_06255.
* dTTP => dTMP. dTTP + H2O <=> dTMP + Diphosphate (R11323, EC 3.6.1.-). Catalysed by nucleoside triphosphate pyrophosphatase: NWE55_12330.
* Adenosine <=> Adenine. Adenosine + Orthophosphate <=> Adenine + alpha-D-Ribose 1-phosphate (R01561, EC 2.4.2.1). Catalysed by purine-nucleoside phosphorylase: NWE55_11865.
* Xanthine => Xanthosine 5'-phosphate. Xanthosine 5'-phosphate + Diphosphate <=> Xanthine + 5-Phospho-alpha-D-ribose 1-diphosphate (R02142, EC 2.4.2.22, 2.4.2.8). Catalysed by hypoxanthine phosphoribosyltransferase: hpt; xanthine phosphoribosyltransferase: xpt.
* Xanthosine 5'-phosphate => Xanthosine. Xanthosine 5'-phosphate + H2O <=> Xanthosine + Orthophosphate (R02719, EC 3.1.3.5). Catalysed by 5'/3'-nucleotidase: surE.
* Xanthosine <=> Xanthine. Xanthosine + Orthophosphate <=> Xanthine + alpha-D-Ribose 1-phosphate (R02297, EC 2.4.2.1). Catalysed by purine-nucleoside phosphorylase: NWE55_11865.
* UTP => UMP. UTP + H2O <=> UMP + Diphosphate (R00662, EC 3.6.1.-). Catalysed by nucleoside triphosphate pyrophosphatase: NWE55_12330.
* CTP => CMP. CTP + H2O <=> CMP + Diphosphate (R00515, EC 3.6.1.-). Catalysed by nucleoside triphosphate pyrophosphatase: NWE55_12330.
* XTP => Xanthosine 5'-phosphate. XTP + H2O <=> Xanthosine 5'-phosphate + Diphosphate (R02720, EC 3.6.1.66). Catalysed by XTP/dITP diphosphohydrolase: NWE55_00165.
* dIDP <=> dITP. ATP + dIDP <=> ADP + dITP (R03530, EC 2.7.4.6). Catalysed by nucleoside-diphosphate kinase: NWE55_02905.
* dITP => 2'-Deoxyinosine 5'-phosphate. dITP + H2O <=> 2'-Deoxyinosine 5'-phosphate + Diphosphate (R03531, EC 3.6.1.66). Catalysed by XTP/dITP diphosphohydrolase: NWE55_00165.
* 2'-Deoxyinosine 5'-phosphate => Deoxyinosine. 2'-Deoxyinosine 5'-phosphate + H2O <=> Deoxyinosine + Orthophosphate (R12958, EC 3.1.3.5). Catalysed by 5'/3'-nucleotidase: surE.
* Deoxyinosine <=> Hypoxanthine. Deoxyinosine + Orthophosphate <=> Hypoxanthine + 2-Deoxy-D-ribose 1-phosphate (R02748, EC 2.4.2.1). Catalysed by purine-nucleoside phosphorylase: NWE55_11865.
* IDP <=> ITP. ATP + IDP <=> ADP + ITP (R00722, EC 2.7.4.6). Catalysed by nucleoside-diphosphate kinase: NWE55_02905.
* dAMP <=> dADP. ATP + dAMP <=> ADP + dADP (R01547, EC 2.7.4.3). Catalysed by adenylate kinase: NWE55_04935.
* dAMP => Deoxyadenosine. dAMP + H2O <=> Deoxyadenosine + Orthophosphate (R02088, EC 3.1.3.5). Catalysed by 5'/3'-nucleotidase: surE.
* Deoxyadenosine => dAMP. ATP + Deoxyadenosine <=> ADP + dAMP (R02089, EC 2.7.1.76). Catalysed by deoxyadenosine/deoxycytidine kinase: NWE55_10255.
* Deoxyadenosine <=> Adenine. Deoxyadenosine + Orthophosphate <=> Adenine + 2-Deoxy-D-ribose 1-phosphate (R02557, EC 2.4.2.1). Catalysed by purine-nucleoside phosphorylase: NWE55_11865.

[Modules complete in this genome]
* Adenine ribonucleotide biosynthesis, IMP => ADP,ATP (M00049)
* Guanine ribonucleotide biosynthesis, IMP => GDP,GTP (M00050)
* Pyrimidine ribonucleotide biosynthesis, UMP => UDP/UTP,CDP/CTP (M00052)
* Deoxyribonucleotide biosynthesis, ADP/GDP/CDP/UDP => dATP/dGTP/dCTP/dUTP (M00053)
